Pathway: Galactose metabolism - Alteromonas mediterranea UM7
KEGG pathway amai00052
Organism: Alteromonas mediterranea UM7 (Prokaryotes > Bacteria > other Gammaproteobacteria > Alteromonas)
Genes are placed on KEGG's reference pathway by orthology. The organism may not use every step.
Class: Metabolism > Carbohydrate metabolism

Galactose degradation, Leloir pathway, galactose => alpha-D-glucose-1P (module M00632, complete in this genome):
1. D-Galactose <=> alpha-D-Galactose (R10619, EC 5.1.3.3). Catalysed by aldose 1-epimerase: I635_19775, I635_01110.
2. alpha-D-Galactose => alpha-D-Galactose 1-phosphate. ATP + alpha-D-Galactose <=> ADP + alpha-D-Galactose 1-phosphate (R01092, EC 2.7.1.6). Catalysed by galactokinase: I635_01120.
3. alpha-D-Galactose 1-phosphate + UDP-glucose <=> UDP-alpha-D-galactose + D-Glucose 1-phosphate. UDP-glucose + alpha-D-Galactose 1-phosphate <=> D-Glucose 1-phosphate + UDP-alpha-D-galactose (R00955, EC 2.7.7.12). Catalysed by UDPglucose--hexose-1-phosphate uridylyltransferase: I635_01115.
4. UDP-alpha-D-galactose <=> UDP-glucose. UDP-glucose <=> UDP-alpha-D-galactose (R00291, EC 5.1.3.2). Catalysed by UDP-glucose 4-epimerase: I635_04645, I635_01145.

Further reactions:
UDP-alpha-D-galactose <=> UDP-alpha-D-galactofuranose (R00505, EC 5.4.99.9). Catalysed by UDP-galactopyranose mutase: I635_05215.
D-Galactonate => 2-Dehydro-3-deoxy-D-galactonate. D-Galactonate <=> 2-Dehydro-3-deoxy-D-galactonate + H2O (R03033, EC 4.2.1.6). Catalysed by galactonate dehydratase: I635_03390.
D-Tagatose 6-phosphate <=> D-Tagatose 1,6-bisphosphate. D-Tagatose 6-phosphate + ATP <=> D-Tagatose 1,6-bisphosphate + ADP (R03236, EC 2.7.1.11). Catalysed by 6-phosphofructokinase 1: I635_10515.
D-Tagatose 6-phosphate <=> D-Tagatose 1,6-bisphosphate. CTP + D-Tagatose 6-phosphate <=> CDP + D-Tagatose 1,6-bisphosphate (R03237, EC 2.7.1.11). Catalysed by 6-phosphofructokinase 1: I635_10515.
D-Tagatose 6-phosphate <=> D-Tagatose 1,6-bisphosphate. UTP + D-Tagatose 6-phosphate <=> UDP + D-Tagatose 1,6-bisphosphate (R03238, EC 2.7.1.11). Catalysed by 6-phosphofructokinase 1: I635_10515.
D-Tagatose 6-phosphate <=> D-Tagatose 1,6-bisphosphate. ITP + D-Tagatose 6-phosphate <=> IDP + D-Tagatose 1,6-bisphosphate (R03239, EC 2.7.1.11). Catalysed by 6-phosphofructokinase 1: I635_10515.
Lactose => alpha-D-Glucose + D-Galactose. Lactose + H2O <=> alpha-D-Glucose + D-Galactose (R01678, EC 3.2.1.23). Catalysed by beta-galactosidase: lacZ (I635_01330), I635_16180, I635_01150.
alpha-D-Glucose <=> alpha-D-Glucose 6-phosphate. ATP + alpha-D-Glucose <=> ADP + alpha-D-Glucose 6-phosphate (R01786, EC 2.7.1.2). Catalysed by glucokinase: I635_12135, I635_12210, I635_20305.
Galactan => D-Galactose. Galactan + H2O <=> D-Galactose + Galactan (R01105, EC 3.2.1.23). Catalysed by beta-galactosidase: lacZ, I635_16180, I635_01150.
D-Glucose 1-phosphate <=> UDP-glucose. UTP + D-Glucose 1-phosphate <=> Diphosphate + UDP-glucose (R00289, EC 2.7.7.9). Catalysed by UTP--glucose-1-phosphate uridylyltransferase: I635_04700.
D-Glucose 1-phosphate <=> alpha-D-Glucose 6-phosphate (R00959, EC 5.4.2.2). Catalysed by phosphoglucomutase: I635_07820.

Modules complete in this genome:
Galactose degradation, Leloir pathway, galactose => alpha-D-glucose-1P (M00632)
UDP-Gal biosynthesis, Gal => UDP-Gal (M00554)
UDP-Galf biosynthesis, UDP-Glc => UDP-Galf (M01004)
